One subsystem of M_xanthus_V4_efflux_P_Caulobacter (BondonMickael/M_xanthus-E_coli-Predation), a genome-scale metabolic model of an organism or community that the file does not name: 8 reactions and 5 genes.
The model file names no subsystems; reactions are grouped by the subsystem or pathway that their identifiers have in BiGG, VMH, KEGG or MetaCyc, so a group may be only a fragment of its pathway.

1. UDP-N-acetylmuramoyl-L-alanyl-D-glutamyl-L-lysine:alanyl-D-alanine, EC 6.3.2.10
   Ala-Ala + ATP + UDP-N-acetylmuramoyl-L-alanyl-gamma-D-glutamyl-L-lysine <-> ADP + H+ + Phosphate + UDPMurAc(oyl-L-Ala-D-gamma-Glu-L-Lys-D-Ala-D-Ala)  (cytosol)
   Genes: MXAN_5608

2. UDPMurAc(oyl-L-Ala-D-gamma-Glu-L-Lys-D-Ala-D-Ala):undecaprenyl-phosphate phospho-N-acetylmuramoyl-pentapeptide-transferase [c], EC 2.7.8.13
   UDPMurAc(oyl-L-Ala-D-gamma-Glu-L-Lys-D-Ala-D-Ala) + Undecaprenylphosphate <-> MurAc(oyl-L-Ala-D-gamma-Glu-L-Lys-D-Ala-D-Ala)-diphospho- undecaprenol + UMP  (cytosol)
   Genes: MXAN_5607

3. UDP-N-acetyl-D-glucosamine:N-acetyl-alpha-D-muramyl(oyl-L-Ala-gamma-D-Glu-L-Lys-D-Ala-D-Ala)-diphosphoundecaprenol 4-beta-N-acetylglucosaminlytransferase [c], EC 2.4.1.227
   MurAc(oyl-L-Ala-D-gamma-Glu-L-Lys-D-Ala-D-Ala)-diphospho- undecaprenol + UDP-N-acetylglucosamine <-> H+ + Undecaprenyl-diphospho-N-acetylmuramoyl-(N-acetylglucosamine)-L-alanyl-gamma-D-glutamyl-L-lysyl-D-alanyl-D-alanine + UDP  (cytosol)
   Genes: MXAN_5604

4. Undecaprenyl-diphospho-N-acetylmuramoyl-(N-acetylglucosamine)-L-alanyl-gamma-D-glutamyl-L-lysyl-D-alanyl-D-alanine:ammonia ligase (ADP-forming) [c], EC 6.3.5.-
   ATP + NH3 + Undecaprenyl-diphospho-N-acetylmuramoyl-(N-acetylglucosamine)-L-alanyl-gamma-D-glutamyl-L-lysyl-D-alanyl-D-alanine -> ADP + H+ + Phosphate + Undecaprenyl-diphospho-N-acetylmuramoyl-(N-acetylglucosamine)-L-alanyl-D-isoglutaminyl-L-lysyl-D-alanyl-D-alanine  (cytosol)
   Genes: MXAN_0912

5. UDP-N-acetylmuramoyl-L-alanyl-gamma-D-glutamyl-meso-2,6-diaminopimeloyl-D-alanyl-D-alanine:undecaprenyl-phosphate phospho-N-acetylmuramoyl-pentapeptide-transferase [c], EC 2.7.8.13
   Undecaprenylphosphate + UDP-N-acetylmuramoyl-L-alanyl-D-glutamyl-6-carboxy-L-lysyl-D-alanyl- D-alanine <-> Undecaprenyl-diphospho-N-acetylmuramoyl-L-alanyl-D-glutamyl-meso-2-6-diaminopimeloyl-D-alanyl-D-alanine + UMP  (cytosol)
   Genes: MXAN_5607

6. UDP-N-acetyl-D-glucosamine:undecaprenyl-diphospho-N-acetylmuramoyl-L-alanyl-gamma-D-glutamyl-meso-2,6-diaminopimeloyl-D-alanyl-D-alanine 4-beta-N-acetylglucosaminlytransferase [c], EC 2.4.1.227
   UDP-N-acetylglucosamine + Undecaprenyl-diphospho-N-acetylmuramoyl-L-alanyl-D-glutamyl-meso-2-6-diaminopimeloyl-D-alanyl-D-alanine <-> H+ + Undecaprenyl-diphospho-N-acetylmuramoyl--N-acetylglucosamine-L-ala-D-glu-meso-2-6-diaminopimeloyl-D-ala-D-ala + UDP  (cytosol)
   Genes: MXAN_5604

7. Undecaprenyl-diphospho-N-acetylmuramoyl-(N-acetylglucosamine)-, EC 6.3.1.2
   ATP + NH3 + Undecaprenyl-diphospho-N-acetylmuramoyl--N-acetylglucosamine-L-ala-D-glu-meso-2-6-diaminopimeloyl-D-ala-D-ala -> ADP + H+ + Phosphate + Undecaprenyl-diphospho-N-acetylmuramoyl-(N-acetylglucosamine)-L-alanyl-D-glutaminyl-meso-2,6-diaminopimeloyl-D-alanyl-D-alanine  (cytosol)
   Genes: MXAN_0912

8. Undecaprenyl-diphosphate phosphohydrolase, EC 3.6.1.27
   H2O + Bactoprenyl diphosphate -> 2 H+ + Phosphate + Undecaprenylphosphate  (cytosol)
   Genes: MXAN_6514

Subsystem: Peptidoglycan biosynthesis